Peroxisome - Campylobacter concisus ATCC 33237
KEGG pathway ccoc04146
Organism: Campylobacter concisus ATCC 33237 (Prokaryotes > Bacteria > Campylobacterota > Campylobacter)
Derived from the reference map by orthology, which does not show that the pathway is active here.
Class: Cellular Processes > Transport and catabolism

Genes
* CCON33237_0178: long-chain-fatty-acid--CoA ligase/synthetase [K01897; EC 6.2.1.3]
* icd (CCON33237_0995): isocitrate dehydrogenase, monomeric [K00031; EC 1.1.1.42]
* sodC (CCON33237_1037): superoxide dismutase (Cu/Zn) [K04565; EC 1.15.1.1]
* sodB (CCON33237_1766): superoxide dismutase (Fe) [K04564; EC 1.15.1.1]
